Nonribosomal peptide structures - Achromobacter xylosoxidans NCTC10807
KEGG pathway axx01054
Organism: Achromobacter xylosoxidans NCTC10807 (Prokaryotes > Bacteria > Betaproteobacteria > Achromobacter)
Derived from the reference map by orthology, which does not show that the pathway is active here.
Class: Metabolism > Metabolism of terpenoids and polyketides

[Genes]
ERS451415_02747: Aspartate racemase [K01779; EC 5.1.1.13]
ygeA (ERS451415_02173): putative racemase [K01779; EC 5.1.1.13]

[Compounds on the reference map, across all species]
L-Serine; Viomycin; Bleomycin B2; Microcystin LR; Gramicidin S; Pristinamycin IA; Mycosubtilin; Tyrocidine; Fengycin; Surfactin; Lichenysin D; Iturin A; Bacillomycin D; Syringomycin; Bacitracin A; Aminomalonyl-[acp]; Colibactin
